enhydrae_gcf (tomstoten/bionetwork_project): Sulfur metabolism
Organism: an organism or community that the file does not name
4 reactions.
The model file names no subsystems; reactions are grouped by the subsystem or pathway that their identifiers have in BiGG, VMH, KEGG or MetaCyc, so a group may be only a fragment of its pathway.

1. Trithionate: (acceptor) oxidoreductase, EC 1.8.99.3
   Trithionate + A + 3 H2O <=> 3 Sulfite + AH2  (cytosol)

2. sulfite reductase (NADH)
   3 NADH + 3 H+ + Sulfite <=> 3 H2O + 3 NAD + H2S  (cytosol)

3. Trithionate thiosulfohydrolase, EC 3.12.1.1
   Trithionate + H2O => Sulfate + H+ + H2S2O3  (cytosol)

4. rxn40040_c
   8 Cytochrome c3+ + H2S2O3 + 5 H2O <=> 2 Sulfate + 8 Cytochrome c2+ + 11 H+  (cytosol)